AGORA2 Enterococcus faecalis TX4000: O-glycan degradation
Organism: Enterococcus faecalis TX4000
5 reactions and 6 genes.

1. GD1b synthase
   CMP-N-acetyl-beta-neuraminate(2-) + ganglioside GM1 <-> CMP + GD1b + H+  (cytosol)
   Genes: HMPREF9496_RS09815

2. GD2 synthase
   N-Acetyl-D-galactosaminyl-1,4-beta-N-acetylneuraminyl-2,3-alpha-D- galactosyl-1,4-beta-D-glucosylceramide + CMP-N-acetyl-beta-neuraminate(2-) <-> CMP + GD2 + H+  (cytosol)
   Genes: HMPREF9496_RS09815

3. GQ1 synthase
   CMP-N-acetyl-beta-neuraminate(2-) + GT1a <-> CMP + GQ1 + H+  (cytosol)
   Genes: HMPREF9496_RS09815

4. GT1b synthase
   CMP-N-acetyl-beta-neuraminate(2-) + N-acetylneuraminosyl-D-galactosyl-N-acetyl-D-galactosaminyl-(N-acetylneuraminosyl)-D-galactosyl-D-glucosylceramide dianion <-> CMP + GT1b + H+  (cytosol)
   Genes: HMPREF9496_RS09815

5. Sialidase, Cytosol (Neu2)
   GT1b + H2O -> N-acetylneuraminate + GD1b  (cytosol)
   Genes: HMPREF9496_RS12665 or HMPREF9496_RS12690 or WP_002388046.1 or HMPREF9496_RS11670 or HMPREF9496_RS10000

Genes: HMPREF9496_RS09815, HMPREF9496_RS12665, HMPREF9496_RS12690, WP_002388046.1, HMPREF9496_RS11670, HMPREF9496_RS10000